ADP-L-glycero-beta-D-manno-heptose biosynthesis in an organism or community that the file does not name
Subsystem of Generated from BioCyc Pathway/Genome Database (djinnome/ypes214092cyc), a genome-scale metabolic model of an organism or community that the file does not name. It holds 5 reactions and 4 genes.

reaction | equation | compartment | EC | gene rule | PMID
RXN0-4301: D-glycero-D-manno-heptose 7-phosphate aldose-ketose-isomerase | D-sedoheptulose 7-phosphate → D-glycero-D-manno-heptose 7-phosphate | CCO-CYTOSOL | 5.3.1.28 | YPO3243 | -
RXN0-4341: ATP:D-glycero-beta-D-manno-heptose 7-phosphate 1-phosphotransferase | D-glycero-D-manno-heptose 7-phosphate + ATP → H+ + D-glycero-beta-D-manno-heptose 1,7-bisphosphate + ADP | CCO-CYTOSOL | 2.7.1.167 | YPO0654 | -
RXN0-4361: D-glycero-D-manno-heptose 1,7-bisphosphate phosphatase | D-glycero-beta-D-manno-heptose 1,7-bisphosphate + H2O → D-glycero-beta-D-manno-heptose 1-phosphate + phosphate | CCO-CYTOSOL | 3.1.3.82 | YPO1074 | -
RXN0-4342: D-glycero-D-manno-hepose 1-phosphate adenyltransferase | H+ + D-glycero-beta-D-manno-heptose 1-phosphate + ATP → ADP-D-glycero-beta-D-manno-heptose + diphosphate | CCO-CYTOSOL | 2.7.7.70 | YPO0654 | -
_5.1.3.20-RXN: 5.1.3.20-RXN | ADP-D-glycero-beta-D-manno-heptose → ADP-L-glycero-beta-D-manno-heptose | CCO-CYTOSOL | 5.1.3.20 | YPO0058 | -